One subsystem of SRR9275549.asm1 (Gibbons-Lab/2021_microbiome_course_data), a genome-scale metabolic model of an organism or community that the file does not name: 17 reactions and 7 genes.
The model file names no subsystems; reactions are grouped by the subsystem or pathway that their identifiers have in BiGG, VMH, KEGG or MetaCyc, so a group may be only a fragment of its pathway.

1. Ampicilin  transport out via proton antiport TtgABC system  cytoplasmexternal
   Ampicillin [cytosol] + H+ [periplasm] => Ampicillin [extracellular space] + H+ [cytosol]
   Genes: k141_62_6 or (k141_167_15 and k141_89_57 and k141_89_58)

2. Ampicilin  transport out via proton antiport TtgABC system  periplasmexternal
   Ampicillin [periplasm] + H+ [periplasm] => Ampicillin [extracellular space] + H+ [cytosol]
   Genes: k141_62_6 or (k141_167_15 and k141_89_57 and k141_89_58)

3. Chloramphenicol extrusion
   Chloramphenicol [cytosol] + H+ [periplasm] => Chloramphenicol [extracellular space] + H+ [cytosol]
   Genes: k141_62_6 or (k141_167_15 and k141_89_57 and k141_89_58)

4. Chloramphenicol extrusion via ABC system
   ATP [cytosol] + Chloramphenicol [cytosol] + H2O [cytosol] => ADP [cytosol] + Chloramphenicol [extracellular space] + H+ [cytosol] + Phosphate [cytosol]
   Genes: k141_24_102

5. Formaldehyde extrusion pump
   Formaldehyde [cytosol] + H+ [periplasm] => Formaldehyde [extracellular space] + H+ [cytosol]
   Genes: k141_119_28 and k141_167_15 and k141_89_57

6. Formaldehyde extrusion  pp
   Formaldehyde [cytosol] + H+ [periplasm] => Formaldehyde [periplasm] + H+ [cytosol]
   Genes: k141_64_49

7. Indole 3 acetic acid export  periplasm
   H+ [periplasm] + Indole 3 acetate [cytosol] => H+ [cytosol] + Indole 3 acetate [periplasm]

8. Indole transport out via proton antiport  cytosolexternal
   H+ [periplasm] + Indole [cytosol] => H+ [cytosol] + Indole [extracellular space]
   Genes: k141_62_6 or (k141_167_15 and k141_89_57 and k141_89_58)

9. Indole transport out via proton antiport  periplasmexternal
   H+ [periplasm] + Indole [periplasm] => H+ [cytosol] + Indole [extracellular space]
   Genes: k141_62_6 or (k141_167_15 and k141_89_57 and k141_89_58)

10. M xylene  transport out via proton antiport  cytosolexternal
   H+ [periplasm] + M-Xylene [cytosol] => H+ [cytosol] + M-Xylene [extracellular space]
   Genes: k141_62_6 or (k141_167_15 and k141_89_57 and k141_89_58)

11. M xylene transport out via proton antiport  periplasmexternal
   H+ [periplasm] + M-Xylene [periplasm] => H+ [cytosol] + M-Xylene [extracellular space]
   Genes: k141_62_6 or (k141_167_15 and k141_89_57 and k141_89_58)

12. Phenylethanol extrusiont via ABC system
   ATP [cytosol] + H2O [cytosol] + Phenylethyl alcohol [cytosol] => ADP [cytosol] + H+ [cytosol] + Phenylethyl alcohol [extracellular space] + Phosphate [cytosol]
   Genes: k141_24_102

13. P xylene  transport out via proton antiport  cytosolexternal
   H+ [periplasm] + P-methyltoluene [cytosol] => H+ [cytosol] + P-methyltoluene [extracellular space]
   Genes: k141_62_6 or (k141_167_15 and k141_89_57 and k141_89_58)

14. P xylene transport out via proton antiport  periplasmexternal
   H+ [periplasm] + P-methyltoluene [periplasm] => H+ [cytosol] + P-methyltoluene [extracellular space]
   Genes: k141_62_6 or (k141_167_15 and k141_89_57 and k141_89_58)

15. Toluene  transport out via proton antiport  cytosolexternal
   H+ [periplasm] + Toluene [cytosol] => H+ [cytosol] + Toluene [extracellular space]
   Genes: k141_62_6 or (k141_167_15 and k141_89_57 and k141_89_58)

16. Toluene transport out via proton antiport  periplasmexternal
   H+ [periplasm] + Toluene [periplasm] => H+ [cytosol] + Toluene [extracellular space]
   Genes: k141_62_6 or (k141_167_15 and k141_89_57 and k141_89_58)

17. Tetracycline transport via TtgABC  system
   H+ [periplasm] + Tetracycline [cytosol] => H+ [cytosol] + Tetracycline [extracellular space]
   Genes: k141_62_6 or (k141_167_15 and k141_89_57 and k141_89_58)

Subsystem: Transport, solvent extrusion